One subsystem of AGORA2 Escherichia coli P0299917 8, a genome-scale metabolic model of Escherichia coli P0299917 8, version 2.01: 12 reactions and 7 genes.

1. Cytosine Deaminase, EC 3.5.4.1
   cytosine + H2O + H+ -> Ammonium + uracil  (cytosol)
   Genes: ECP02999178_RS04675

2. Pyrimidine-Nucleoside Phosphorylase (Uracil), EC 2.4.2.2, 2.4.2.3
   phosphate + Uridine <-> alpha-D-Ribose 1-phosphate + uracil  (cytosol)
   Genes: ECP02999178_RS24345

3. DUTP Diphosphatase, EC 3.6.1.-, 3.6.1.23, 3.6.1.9
   dUTP + H2O -> dUMP + H+ + Diphosphate  (cytosol)
   Genes: ECP02999178_RS23180

4. 5-Nucleotidase (dUMP), EC 3.1.3.5, 3.1.3.89
   dUMP + H2O -> Deoxyuridine + phosphate  (cytosol)
   Genes: ECP02999178_RS05685 or ECP02999178_RS18380

5. 5-Methylcytosine aminohydrolase, EC 3.5.4.1
   5-Methylcytosine + H2O + H+ -> Ammonium + Thymine  (cytosol)
   Genes: ECP02999178_RS04675

6. Thymidine Phosphorylase, EC 2.4.2.2, 2.4.2.4
   phosphate + Thymidine <-> 2-Deoxy-D-ribose 1-phosphate + Thymine  (cytosol)
   Genes: ECP02999178_RS27530

7. 5-Nucleotidase (UMP), EC 3.1.3.5
   H2O + UMP -> phosphate + Uridine  (cytosol)
   Genes: ECP02999178_RS05685

8. 5-Nucleotidase (dCMP), EC 3.1.3.5, 3.1.3.89
   dCMP + H2O -> Deoxycytidine + phosphate  (cytosol)
   Genes: ECP02999178_RS05685

9. Deoxycytidine Deaminase, EC 3.5.4.5
   Deoxycytidine + H2O + H+ -> Deoxyuridine + Ammonium  (cytosol)
   Genes: ECP02999178_RS15395

10. 5-Nucleotidase (CMP), EC 3.1.3.5, 3.1.3.91
   CMP + H2O -> Cytidine + phosphate  (cytosol)
   Genes: ECP02999178_RS05685

11. Cytidine Deaminase, EC 3.5.4.5
   Cytidine + H2O + H+ -> Ammonium + Uridine  (cytosol)
   Genes: ECP02999178_RS15395

12. 5-Nucleotidase (dTMP), EC 3.1.3.35, 3.1.3.5, 3.1.3.89
   dTMP + H2O -> phosphate + Thymidine  (cytosol)
   Genes: ECP02999178_RS05685

Genes: ECP02999178_RS04675, ECP02999178_RS15395, ECP02999178_RS23180, ECP02999178_RS05685, ECP02999178_RS18380, ECP02999178_RS24345, ECP02999178_RS27530

Subsystem: Pyrimidine catabolism